# Cardiolipin Biosynthesis CL(i-12:0/15:0/25:0/a-25:0) (SMP0232448)

Organism: Homo sapiens
Category: Metabolite Pathway / Metabolic

## Summary
Cardiolipin (CL) is an important component of the inner mitochondrial membrane where it constitutes about 20% of the total lipid composition. It is essential for the optimal function of numerous enzymes that are involved in mitochondrial energy metabolism (Wikipedia). Cardiolipin biosynthesis occurs mainly in the mitochondria, but there also exists an alternative synthesis route for CDP-diacylglycerol that takes place in the endoplasmic reticulum. This second route may supplement this pathway. All membrane-localized enzymes are coloured dark green in the image. First, dihydroxyacetone phosphate (or glycerone phosphate) from glycolysis is used by the cytosolic enzyme glycerol-3-phosphate dehydrogenase [NAD(+)] to synthesize sn-glycerol 3-phosphate. Second, the mitochondrial outer membrane enzyme glycerol-3-phosphate acyltransferase esterifies an acyl-group to the sn-1 position of sn-glycerol 3-phosphate to form 1-acyl-sn-glycerol 3-phosphate (lysophosphatidic acid or LPA). Third, the enzyme 1-acyl-sn-glycerol-3-phosphate acyltransferase converts LPA into phosphatidic acid (PA or 1,2-diacyl-sn-glycerol 3-phosphate) by esterifying an acyl-group to the sn-2 position of the glycerol backbone. PA is then transferred to the inner mitochondrial membrane to continue cardiolipin synthesis. Fourth, magnesium-dependent phosphatidate cytidylyltransferase catalyzes the conversion of PA into CDP-diacylglycerol. Fifth, CDP-diacylglycerol--glycerol-3-phosphate 3-phosphatidyltransferase synthesizes phosphatidylglycerophosphate (PGP). Sixth, phosphatidylglycerophosphatase and protein-tyrosine phosphatase dephosphorylates PGP to form phosphatidylglycerol (PG). Last, cardiolipin synthase catalyzes the synthesis of cardiolipin by transferring a phosphatidyl group from a second CDP-diacylglycerol to PG. It requires a divalent metal cation cofactor.

## Proteins
Glycerol-3-phosphate dehydrogenase [NAD(+)], cytoplasmic (GPD1, P21695); 1-Acyl-sn-glycerol-3-phosphate acyltransferase epsilon (AGPAT5, Q9NUQ2); Phosphatidate cytidylyltransferase 2 (CDS2, O95674); CDP-diacylglycerol--glycerol-3-phosphate 3-phosphatidyltransferase, mitochondrial (PGS1, Q32NB8); Phosphatidylglycerophosphatase and protein-tyrosine phosphatase 1 (PTPMT1, Q8WUK0); Cardiolipin synthase (CRLS1, Q9UJA2); Glycerol-3-phosphate acyltransferase

## Genes in the diagram
GPAM

## Metabolites
Coenzyme A; Cytidine monophosphate; Cytidine triphosphate; Dihydroxyacetone phosphate; Glycerol 3-phosphate; Hydrogen Ion; Isododecanoyl-CoA; LysoPA(i-12:0/0:0); NAD; NADH; Pentadecanoyl-CoA; PG(16:0/16:0); Phosphate; Pyrophosphate; Water

## Reactions among these elements
1. Dihydroxyacetone phosphate + NADH => Glycerol 3-phosphate + NAD; enzyme: Glycerol-3-phosphate dehydrogenase [NAD(+)], cytoplasmic (GPD1)
2. Isododecanoyl-CoA + Glycerol 3-phosphate => Coenzyme A + LysoPA(i-12:0/0:0); enzyme: Glycerol-3-phosphate acyltransferase (GPAM)

## References
PMID 16678169, PMID 21173190, PMID 22409430, PMID 18238778, PMID 24549054, PMID 7772607, PMID 14702039, PMID 17974005